De Novo Triacylglycerol Biosynthesis TG(20:1(11Z)/16:1(9Z)/22:6(4Z,7Z,10Z,13Z,16Z,19Z)) (SMP0022708, PW023583)

Organism: Homo sapiens
Category: Metabolite Pathway / Metabolic

Description
A triglyceride (TG, triacylglycerol, TAG, or triacylglyceride) is an ester derived from glycerol and three fatty acids. Triglycerides are the main constituents of body fat in humans and other animals, as well as vegetable fat. They are also present in the blood to enable the bidirectional transference of adipose fat and blood glucose from the liver, and are a major component of human skin oils. (Wikipedia) De novo biosynthesis of triglycerides is also known as the phosphatidic acid pathway, and it is mainly associated with the liver and adipose tissue. All membrane-localized enzymes are coloured dark green in the image. First, dihydroxyacetone phosphate (or glycerone phosphate) from glycolysis is used by the cytosolic enzyme glycerol-3-phosphate dehydrogenase [NAD(+)] to synthesize sn-glycerol 3-phosphate. Second, the mitochondrial outer membrane enzyme glycerol-3-phosphate acyltransferase esterifies an acyl-group to the sn-1 position of sn-glycerol 3-phosphate to form 1-acyl-sn-glycerol 3-phosphate (lysophosphatidic acid or LPA). The next three steps are localized to the endoplasmic reticulum membrane. The enzyme 1-acyl-sn-glycerol-3-phosphate acyltransferase converts LPA into phosphatidic acid (1,2-diacyl-sn-glycerol 3-phosphate) by esterifying an acyl-group to the sn-2 position of the glycerol backbone. Next, magnesium-dependent phosphatidate phosphatase catalyzes the conversion of phosphatidic acid into diacylglycerol. Last, the enzyme diacylglycerol O-acyltransferase synthesizes triacylglycerol from diacylglycerol and a fatty acyl-CoA.

Steps
1. NADH + Dihydroxyacetone phosphate + Hydrogen Ion => NAD + Glycerol 3-phosphate; catalyst: Glycerol-3-phosphate dehydrogenase [NAD(+)], cytoplasmic (GPD1)
2. Gondoyl-CoA + Glycerol 3-phosphate => Coenzyme A + LPA(20:1(11Z)/0:0); catalyst: Glycerol-3-phosphate acyltransferase 1, mitochondrial (GPAM)
3. LPA(20:1(11Z)/0:0) + Palmitoleyl-CoA => Coenzyme A + PA(20:1(11Z)/16:1(9Z)); catalyst: 1-acyl-sn-glycerol-3-phosphate acyltransferase alpha (AGPAT1)
4. Water + PA(20:1(11Z)/16:1(9Z)) => DG(20:1(11Z)/16:1(9Z)/0:0) + Phosphate; catalyst: Phosphatidate phosphatase LPIN1 (LPIN1)
5. Docosahexaenoyl-CoA + DG(20:1(11Z)/16:1(9Z)/0:0) => Coenzyme A + TG(20:1(11Z)/16:1(9Z)/22:6(4Z,7Z,10Z,13Z,16Z,19Z)); catalyst: Diacylglycerol O-acyltransferase 1 (DGAT1)

Linked pathways
Glycolysis via Dihydroxyacetone phosphate

Proteins
Glycerol-3-phosphate acyltransferase 1, mitochondrial (GPAM, Q9HCL2); Glycerol-3-phosphate dehydrogenase [NAD(+)], cytoplasmic (GPD1, P21695); 1-acyl-sn-glycerol-3-phosphate acyltransferase alpha (AGPAT1, Q99943); Diacylglycerol O-acyltransferase 1 (DGAT1, O75907); Phosphatidate phosphatase LPIN1 (LPIN1, Q14693)

Metabolites
Coenzyme A; DG(20:1(11Z)/16:1(9Z)/0:0); Dihydroxyacetone phosphate; Docosahexaenoyl-CoA; Glycerol 3-phosphate; Gondoyl-CoA; Hydrogen Ion; LPA(20:1(11Z)/0:0); NAD; NADH; PA(20:1(11Z)/16:1(9Z)); Palmitoleyl-CoA; Phosphate; TG(20:1(11Z)/16:1(9Z)/22:6(4Z,7Z,10Z,13Z,16Z,19Z)); Water

References
PMID 18238778, PMID 21873652, PMID 16214399, PMID 8944226, PMID 24549054, PMID 7772607, PMID 14702039, PMID 17974005